# Microbial metabolism in diverse environments - Brevipalpus obovatus
KEGG pathway bobo01120
Organism: Brevipalpus obovatus (Eukaryotes > Animals > other Arthropods > Chelicerates)
Projected from a reference pathway through KEGG orthologs, so not all of it need apply to this organism.
Only part of this genome's gene assignments is listed here.
Class: Pathway map

[Pentose phosphate pathway, oxidative phase, glucose-6P => ribulose-5P (module M00006, partly present)]
1. beta-D-Glucose 6-phosphate <=> D-Glucono-1,5-lactone 6-phosphate. Reaction R02736 or R10907.
2. D-Glucono-1,5-lactone 6-phosphate <=> 6-Phospho-D-gluconate. Reaction R02035.
3. 6-Phospho-D-gluconate <=> D-Ribulose 5-phosphate. 6-Phospho-D-gluconate + NADP+ <=> D-Ribulose 5-phosphate + CO2 + NADPH + H+ (R01528, EC 1.1.1.44). Catalysed by 6-phosphogluconate dehydrogenase: Pgd (141856537). Alternatively: 6-Phospho-D-gluconate + NAD+ <=> D-Ribulose 5-phosphate + CO2 + NADH + H+ (R10221, EC 1.1.1.343). Catalysed by 6-phosphogluconate dehydrogenase: Pgd.

[Further reactions]
Fumarate <=> (S)-Malate. (S)-Malate <=> Fumarate + H2O (R01082, EC 4.2.1.2). Catalysed by fumarate hydratase, class II: 141856592.
Pyruvate <=> Oxaloacetate. ATP + Pyruvate + HCO3- <=> ADP + Orthophosphate + Oxaloacetate (R00344, EC 6.4.1.1). Catalysed by pyruvate carboxylase: PCB (141858367).
Isocitrate <=> cis-Aconitate. Isocitrate <=> cis-Aconitate + H2O (R01900, EC 4.2.1.3). Catalysed by aconitate hydratase: mAcon1 (141855706), 141858226.
cis-Aconitate <=> Citrate. Citrate <=> cis-Aconitate + H2O (R01325, EC 4.2.1.3). Catalysed by aconitate hydratase: mAcon1, 141858226.
D-Glyceraldehyde 3-phosphate <=> Glycerone phosphate (R01015, EC 5.3.1.1). Catalysed by triosephosphate isomerase (TIM): Tpi (141853523).
Acetate <=> Acetyl-CoA. ATP + Acetate + CoA <=> AMP + Diphosphate + Acetyl-CoA (R00235, EC 6.2.1.1). Catalysed by acetyl-CoA synthetase: AcCoAS (141853428).
Succinate <=> Succinyl-CoA. ITP + Succinate + CoA <=> IDP + Orthophosphate + Succinyl-CoA (R00727, EC 6.2.1.4). Catalysed by succinyl-CoA synthetase alpha subunit: Scsalpha1 (141855257); succinyl-CoA synthetase beta subunit: ScsbetaA (141854586).
Pyruvate <=> Phosphoenolpyruvate. ATP + Pyruvate <=> ADP + Phosphoenolpyruvate (R00200, EC 2.7.1.40). Catalysed by pyruvate kinase: 141852983.
Pyruvate <=> Acetyl-CoA. Pyruvate + CoA + NAD+ <=> Acetyl-CoA + CO2 + NADH + H+ (R00209, EC 1.2.1.104). Catalysed by dihydrolipoyl dehydrogenase: 141849759.
2-Oxoglutarate <=> Succinyl-CoA. 2-Oxoglutarate + CoA + NAD+ <=> Succinyl-CoA + CO2 + NADH + H+ (R08549, EC 1.2.1.105). Catalysed by dihydrolipoyl dehydrogenase: 141849759.
D-Ribose 5-phosphate <=> 5-Phospho-alpha-D-ribose 1-diphosphate. ATP + D-Ribose 5-phosphate <=> AMP + 5-Phospho-alpha-D-ribose 1-diphosphate (R01049, EC 2.7.6.1). Catalysed by ribose-phosphate pyrophosphokinase: Prps (141855726).
4-Maleylacetoacetate <=> 4-Fumarylacetoacetate (R03181, EC 5.2.1.2). Catalysed by maleylacetoacetate isomerase: 141858254.
beta-D-Glucose <=> beta-D-Glucose 6-phosphate. ATP + beta-D-Glucose <=> ADP + beta-D-Glucose 6-phosphate (R01600, EC 2.7.1.1). Catalysed by hexokinase: Hex-A (141852867).
alpha-D-Glucose <=> alpha-D-Glucose 6-phosphate. ATP + alpha-D-Glucose <=> ADP + alpha-D-Glucose 6-phosphate (R01786, EC 2.7.1.1). Catalysed by hexokinase: Hex-A.
D-Glucose 1-phosphate <=> alpha-D-Glucose 6-phosphate (R00959, EC 5.4.2.2). Catalysed by phosphoglucomutase: Pgm1 (141853134).
